De Novo Triacylglycerol Biosynthesis TG(i-22:0/12:0/8:0) (SMP0165073, PW166742)

Organism: Bos taurus
Category: Metabolite Pathway / Metabolic
Propagated by homology from SMP0041620

Summary:
A triglyceride (TG, triacylglycerol, TAG, or triacylglyceride) is an ester derived from glycerol and three fatty acids. Triglycerides are the main constituents of body fat in humans and other animals, as well as vegetable fat. They are also present in the blood to enable the bidirectional transference of adipose fat and blood glucose from the liver, and are a major component of human skin oils. (Wikipedia) De novo biosynthesis of triglycerides is also known as the phosphatidic acid pathway, and it is mainly associated with the liver and adipose tissue. All membrane-localized enzymes are coloured dark green in the image. First, dihydroxyacetone phosphate (or glycerone phosphate) from glycolysis is used by the cytosolic enzyme glycerol-3-phosphate dehydrogenase [NAD(+)] to synthesize sn-glycerol 3-phosphate. Second, the mitochondrial outer membrane enzyme glycerol-3-phosphate acyltransferase esterifies an acyl-group to the sn-1 position of sn-glycerol 3-phosphate to form 1-acyl-sn-glycerol 3-phosphate (lysophosphatidic acid or LPA). The next three steps are localized to the endoplasmic reticulum membrane. The enzyme 1-acyl-sn-glycerol-3-phosphate acyltransferase converts LPA into phosphatidic acid (1,2-diacyl-sn-glycerol 3-phosphate) by esterifying an acyl-group to the sn-2 position of the glycerol backbone. Next, magnesium-dependent phosphatidate phosphatase catalyzes the conversion of phosphatidic acid into diacylglycerol. Last, the enzyme diacylglycerol O-acyltransferase synthesizes triacylglycerol from diacylglycerol and a fatty acyl-CoA.

Reactions among these elements:
1. Dihydroxyacetone phosphate + NADH => Glycerol 3-phosphate + NAD; catalysed by Glycerol-3-phosphate dehydrogenase [NAD(+)], cytoplasmic (GPD1)
2. Isodocosanoyl-CoA + Glycerol 3-phosphate => Coenzyme A + LysoPA(i-22:0/0:0); catalysed by Glycerol-3-phosphate acyltransferase (GNPAT)
3. LysoPA(i-22:0/0:0) + Lauroyl-CoA => Coenzyme A + PA(i-22:0/12:0); catalysed by 1-Acyl-sn-glycerol-3-phosphate acyltransferase (AGPAT1)
4. PA(i-22:0/12:0) + Water => DG(i-22:0/12:0/0:0) + Phosphate; catalysed by Phosphatidate phosphatase
5. DG(i-22:0/12:0/0:0) + Octanoyl-CoA => TG(i-22:0/12:0/8:0) + Coenzyme A; catalysed by Diacylglycerol O-acyltransferase

Proteins:
Glycerol-3-phosphate dehydrogenase [NAD(+)], cytoplasmic (GPD1, Q5EA88)

Metabolites:
Coenzyme A; DG(i-22:0/12:0/0:0); Dihydroxyacetone phosphate; Glycerol 3-phosphate; Hydrogen Ion; Isodocosanoyl-CoA; Lauroyl-CoA; LysoPA(i-22:0/0:0); NAD; NADH; Octanoyl-CoA; PA(i-22:0/12:0); Phosphate; TG(i-22:0/12:0/8:0); Water

References:
PMID 16305752, PMID 16276094, PMID 11860120, PMID 19393038, PMID 11827942, PMID 12077321